iGC535_Benzene (cristalzucsd/Nitrosomonaseuropaea): Citric Acid Cycle
Organism: an organism or community that the file does not name
9 reactions and 16 genes.
The model file names no subsystems; reactions are grouped by the subsystem or pathway that their identifiers have in BiGG, VMH, KEGG or MetaCyc, so a group may be only a fragment of its pathway.

1. Fumarase, EC 4.2.1.2
   Fumarate + H2O <-> L-Malate  (cytosol)
   Genes: ALW85_RS11935

2. Malate dehydrogenase, EC 1.1.1.299, 1.1.1.37
   L-Malate + NAD+ <-> H+ + NADH + Oxaloacetate  (cytosol)
   Genes: ALW85_RS04035

3. Citrate synthase, EC 2.3.3.1, 2.3.3.16, 2.3.3.3
   Acetyl-CoA + H2O + Oxaloacetate -> Citrate + CoA + H+  (cytosol)
   Genes: ALW85_RS12370

4. Aconitate hydratase, EC 4.2.1.3
   Citrate <-> Isocitrate  (cytosol)
   Genes: ALW85_RS05225

5. Isocitrate dehydrogenase (NADP), EC 1.1.1.42
   Isocitrate + NADP+ <-> 2-Oxoglutarate + CO2 + NADPH  (cytosol)
   Genes: ALW85_RS09005

6. 2-Oxogluterate dehydrogenase, EC 1.2.1.52, 1.2.4.2, 1.8.1.4
   2-Oxoglutarate + CoA + NAD+ -> CO2 + NADH + Succinyl-CoA  (cytosol)
   Genes: ALW85_RS12380 or ALW85_RS04040 or ALW85_RS11260 or ALW85_RS12095 or (ALW85_RS12375 and ALW85_RS12380)

7. Succinyl-CoA synthetase (ADP-forming), EC 6.2.1.5
   ATP + CoA + Succinate <-> ADP + Phosphate + Succinyl-CoA  (cytosol)
   Genes: ALW85_RS00270 and ALW85_RS00275

8. Citrate lyase, EC 4.1.3.6
   Citrate -> Acetate + Oxaloacetate  (cytosol)
   Genes: ALW85_RS09430

9. Fumarate reductase
   Fumarate + Menaquinol 8 -> Menaquinone 8 + Succinate  (cytosol)
   Genes: ALW85_RS05450 and ALW85_RS05455 and ALW85_RS12360